Reactions with no subsystem in an organism or community that the file does not name (part 2 of 3)
Subsystem of GCF_000203855.3_ASM20385v3_genomic (zimmmermann-kogadeeva-group/GEMsembler), a genome-scale metabolic model of an organism or community that the file does not name. It holds 386 reactions and 147 genes.

118. D-glucose transport in via proton symport
   D-Glucose [extracellular space] + H+ [extracellular space] -> H+ [cytosol] + D-Glucose [cytosol]
   Genes: NC_004567.2_3177921_3176557 or NC_004567.2_3184306_3182813 or NC_004567.2_3226821_3228194 or NC_004567.2_2235977_2235228 or NC_004567.2_3222133_3220823
   MetaNetX MNXR100238

119. glycine transport in/out via proton symport, EC 2.A.3.1.-
   Glycine [extracellular space] + H+ [extracellular space] <-> H+ [cytosol] + Glycine [cytosol]
   Genes: NC_004567.2_929235_930683 or NC_004567.2_2973998_2972667 or NC_004567.2_1636250_1637548
   MetaNetX MNXR100368

120. glycine transport in via sodium symport (periplasm)
   Glycine [extracellular space] + Na+ [extracellular space] <-> Glycine [cytosol] + Na+ [cytosol]
   Genes: NC_004567.2_929235_930683 or NC_004567.2_2973998_2972667 or NC_004567.2_1636250_1637548

121. Succinyl-CoA:glycine C-succinyl-transferase(decarboxylating), EC 2.3.1.37
   H+ + Glycine + Succinyl-CoA -> CO2 + CoA + 5-Aminolevulinate  (cytosol)
   KEGG R00830; MetaNetX MNXR95695

122. 5-aminolevulinate hydro-lyase (adding 5-aminolevulinate and cyclizing; porphobilinogen-forming), EC 4.2.1.24
   2 5-Aminolevulinate -> 2 H2O + H+ + Porphobilinogen  (cytosol)
   KEGG R00036; MetaNetX MNXR103095

123. porphobilinogen:(4-[2-carboxyethyl]-3-[carboxymethyl]pyrrol-2-yl)methyltransferase (hydrolysing), EC 2.5.1.61, 4.3.1.8
   H2O + 4 Porphobilinogen -> 4 NH3 + Hydroxymethylbilane  (cytosol)
   KEGG R00084; MetaNetX MNXR100658

124. Hydroxymethylbilane hydro-lyase(cyclizing), EC 4.2.1.75
   Hydroxymethylbilane <-> H2O + UroporphyrinogenIII  (cytosol)
   KEGG R03165; MetaNetX MNXR105139

125. S-Adenosyl-L-methionine:uroporphyrin-III C-methyltransferase, EC 2.1.1.107
   2 S-Adenosyl-L-methionine + UroporphyrinogenIII <-> H+ + 2 S-Adenosyl-homocysteine + Precorrin 2  (cytosol)
   KEGG R03194; MetaNetX MNXR105137

126. sirohydrochlorin dehydrogenase (NAD)
   NAD + Precorrin 2 <-> 2 H+ + NADH + sirohydrochlorin 2  (cytosol)

127. sirohydrochlorin ferrochetalase
   Fe2+ + sirohydrochlorin 2 <-> 2 H+ + Siroheme  (cytosol)

128. Uroporphyrinogen-III carboxy-lyase, EC 4.1.1.37
   4 H+ + UroporphyrinogenIII -> 4 CO2 + CoproporphyrinogenIII  (cytosol)
   KEGG R03197; MetaNetX MNXR105140

129. coproporphyrinogen III oxidase (coproporphyrin-forming), EC 1.3.3.15
   3 O2 + CoproporphyrinogenIII -> 3 H2O2 + Coproporphyrin III  (cytosol)

130. coproporphyrin ferrochelatase, EC 4.99.1.9
   Fe2+ + Coproporphyrin III -> 2 H+ + Fe-coproporphyrin III  (cytosol)

131. hydrogen peroxide-dependent heme synthase, EC 1.3.98.M4
   2 H+ + 2 H2O2 + Fe-coproporphyrin III -> 4 H2O + 2 CO2 + Heme  (cytosol)

132. heme-transporting ATPase, EC 3.6.3.41
   H2O [cytosol] + ATP [cytosol] + Heme [cytosol] -> Phosphate [cytosol] + H+ [cytosol] + ADP [cytosol] + Heme [extracellular space]
   Genes: NC_004567.2_3269333_3271006

133. Heme transport via ABC system
   H2O [cytosol] + ATP [cytosol] + Heme [extracellular space] -> Phosphate [cytosol] + H+ [cytosol] + ADP [cytosol] + Heme [cytosol]
   Genes: NC_004567.2_3269333_3271006

134. glycine oxidase, EC 1.4.3.3, 1.4.3.19
   O2 + Glycine -> H+ + H2O2 + Iminoglycine  (cytosol)

135. thiazole synthase, EC 2.8.1.10
   1-deoxy-D-xylulose5-phosphate + C-terminal Gly-NH-CH(2)-C(O)SH residue + Iminoglycine -> 2 H2O + (2R,5Z)-4-methyl-5-[2-(phosphonatooxy)ethylidene]-2,5-dihydro-1,3-thiazole-2-carboxylate + C-terminal Gly-Gly residue  (cytosol)

136. 2-(2-carboxy-4-methylthiazol-5-yl)ethyl phosphate isomerase, EC 5.3.99.10
   (2R,5Z)-4-methyl-5-[2-(phosphonatooxy)ethylidene]-2,5-dihydro-1,3-thiazole-2-carboxylate -> 2-(2-Carboxy-4-methylthiazol-5-yl)ethyl phosphate  (cytosol)

137. ATP:[ThiS] adenylyltransferase, EC 2.7.7.73
   ATP + C-terminal Gly-Gly residue -> PPi + Adenylated-ThiS-Proteins  (cytosol)

138. potassium irreversible transport via proton symporter, EC 2.A.37.-.-
   H+ [cytosol] + K+ [extracellular space] <-> H+ [extracellular space] + K+ [cytosol]
   Genes: NC_004567.2_470504_472459 or NC_004567.2_1967600_1966341 or NC_004567.2_754185_756272 or NC_004567.2_2521692_2520532 or NC_004567.2_2918864_2920591
   MetaNetX MNXR100951

139. manganese transport in via proton antiport, EC 2.A.55.-.-
   2 H+ [cytosol] + Mn2+ [extracellular space] <-> Mn2+ [cytosol] + 2 H+ [extracellular space]
   Genes: NC_004567.2_929205_930689 or NC_004567.2_250720_251934 or NC_004567.2_1183338_1182064

140. Na(+)-transporting ATPase, EC 3.6.3.7, 7.2.2.1, 7.2.2.3
   H2O [cytosol] + ATP [cytosol] + Na+ [cytosol] -> Phosphate [cytosol] + H+ [cytosol] + ADP [cytosol] + Na+ [extracellular space]
   Genes: NC_004567.2_2136117_2134726 or NC_004567.2_112184_109605 or NC_004567.2_2138630_2137263 or NC_004567.2_523336_525978 or NC_004567.2_3014479_3012419 or NC_004567.2_1929401_1927551 or NC_004567.2_294512_293451
   MetaNetX MNXR101802

141. propionate transp or t in via proton symp or t, EC 2.A.20.-.-
   H+ [extracellular space] + Propionate [extracellular space] <-> H+ [cytosol] + Propionate [cytosol]
   Genes: NC_004567.2_1134411_1133137

142. Na+/Propionate symporter (periplasm)
   Na+ [extracellular space] + Propionate [extracellular space] <-> Na+ [cytosol] + Propionate [cytosol]
   Genes: NC_004567.2_1134411_1133137

143. Raffinose transport in via proton symport
   H+ [extracellular space] + Melitose [extracellular space] <-> H+ [cytosol] + Melitose [cytosol]
   Genes: NC_004567.2_3098932_3097040

144. riboflavin transport in via proton symport
   H+ [extracellular space] + Riboflavin [extracellular space] -> H+ [cytosol] + Riboflavin [cytosol]
   Genes: NC_004567.2_316813_318174

145. L-rhamnose transport via proton symport
   H+ [extracellular space] + L-Rhamnose [extracellular space] <-> H+ [cytosol] + L-Rhamnose [cytosol]
   Genes: NC_004567.2_1150248_1152122
   MetaNetX MNXR104041

146. D-sorbitol transport in via proton symport
   H+ [extracellular space] + Sorbitol [extracellular space] <-> H+ [cytosol] + Sorbitol [cytosol]
   Genes: NC_004567.2_3177921_3176557

147. D-serine transport via proton symport, EC 2.A.3.1.-
   H+ [extracellular space] + D-Serine [extracellular space] <-> H+ [cytosol] + D-Serine [cytosol]
   Genes: NC_004567.2_929235_930683 or NC_004567.2_1185959_1184583 or NC_004567.2_2973998_2972667 or NC_004567.2_1636250_1637548
   MetaNetX MNXR97798

148. L-tryptophan transport in via proton symport, EC 2.A.3.1.-
   H+ [extracellular space] + L-Tryptophan [extracellular space] <-> H+ [cytosol] + L-Tryptophan [cytosol]
   Genes: NC_004567.2_929235_930683 or NC_004567.2_1185959_1184583 or NC_004567.2_2029608_2028259 or NC_004567.2_1636241_1637557
   MetaNetX MNXR104950

149. D-galacturonate transport via proton symport, reversible, EC 2.A.1.14.-
   H+ [extracellular space] + D-Galacturonate [extracellular space] <-> H+ [cytosol] + D-Galacturonate [cytosol]
   Genes: NC_004567.2_3177921_3176557

150. Xanthosine transport via proton symport
   H+ [extracellular space] + Xanthosine [extracellular space] <-> H+ [cytosol] + Xanthosine [cytosol]
   Genes: NC_004567.2_3267556_3269250
   MetaNetX MNXR105246

151. Xanthosine:orthophosphate ribosyltransferase, EC 2.4.2.1
   Phosphate + Xanthosine -> Ribose 1-phosphate + XAN  (cytosol)
   KEGG R02297; MetaNetX MNXR103349

152. Butyrate transport via proton symport, reversible
   H+ [extracellular space] + Butyrate [extracellular space] <-> H+ [cytosol] + Butyrate [cytosol]
   Genes: NC_004567.2_1134411_1133137

153. ATP:butanoate 1-phosphotransferase, EC 2.7.2.14, 2.7.2.7
   ATP + Butyrate <-> ADP + Butanoylphosphate  (cytosol)
   KEGG R01688; MetaNetX MNXR107122

154. Adonitol transport in via proton symport
   H+ [extracellular space] + Ribitol [extracellular space] <-> H+ [cytosol] + Ribitol [cytosol]
   Genes: NC_004567.2_534973_535830

155. Ribitol:NAD+ 2-oxidoreductase, EC 1.1.1.56
   NAD + Ribitol <-> H+ + NADH + D-Ribulose  (cytosol)
   KEGG R01895; MetaNetX MNXR103437

156. ATP:D-ribulose 5-phosphotransferase, EC 2.7.1.16
   ATP + D-Ribulose -> H+ + ADP + D-Ribulose5-phosphate  (cytosol)
   KEGG R01526; MetaNetX MNXR103432

157. Pyridoxal 5-phosphate synthase, EC 4.3.3.6
   L-Glutamine + Glyceraldehyde3-phosphate + D-Ribulose5-phosphate -> 3 H2O + Phosphate + H+ + L-Glutamate + Pyridoxal phosphate  (cytosol)
   KEGG R07456; MetaNetX MNXR103369

158. L-fucose transport via proton symport
   H+ [extracellular space] + L-Fucose [extracellular space] <-> H+ [cytosol] + L-Fucose [cytosol]
   Genes: NC_004567.2_3253970_3252870

159. L-alanine transport via ABC system (periplasm), EC 3.6.3.22
   H2O [cytosol] + ATP [cytosol] + L-Alanine [extracellular space] -> Phosphate [cytosol] + H+ [cytosol] + ADP [cytosol] + L-Alanine [cytosol]
   Genes: NC_004567.2_744910_745623 or NC_004567.2_1150248_1152122 or NC_004567.2_2656969_2656109 or NC_004567.2_1461425_1462546

160. arsenite efflux via ATP hydrolysis (periplasm), EC 3.6.3.16, 7.3.2.h
   H2O [cytosol] + ATP [cytosol] + Arsenite [cytosol] -> Phosphate [cytosol] + H+ [cytosol] + ADP [cytosol] + Arsenite [extracellular space]
   MetaNetX MNXR96072

161. Chloride/proton antiport
   H+ [cytosol] + 2 Cl- [extracellular space] <-> H+ [extracellular space] + 2 Cl- [cytosol]
   Genes: NC_004567.2_2992782_2994149 or NC_004567.2_1191264_1192511 or NC_004567.2_703084_704208
   MetaNetX MNXR96796

162. deoxyguanosine transport in via proton symport (periplasm)
   H+ [extracellular space] + Deoxyguanosine [extracellular space] <-> H+ [cytosol] + Deoxyguanosine [cytosol]
   Genes: NC_004567.2_3267556_3269250

163. D-lactate transport via proton symport (periplasm)
   H+ [extracellular space] + D-Lactate [extracellular space] <-> H+ [cytosol] + D-Lactate [cytosol]
   Genes: NC_004567.2_96329_97042 or NC_004567.2_174524_173166
   MetaNetX MNXR97838

164. transport of d-lactate [extraorganism-cytosol](secondary symport)
   H+ [extracellular space] + D-Lactate [periplasm] <-> H+ [cytosol] + D-Lactate [cytosol]
   Genes: NC_004567.2_96329_97042 or NC_004567.2_174524_173166

165. deoxyuridine transport in via proton symport (periplasm)
   H+ [extracellular space] + Deoxyuridine [extracellular space] <-> H+ [cytosol] + Deoxyuridine [cytosol]
   Genes: NC_004567.2_2992782_2994149
   MetaNetX MNXR97820

166. transport of deoxyuridine [extraorganism-cytosol](secondary symport)
   H+ [extracellular space] + Deoxyuridine [periplasm] <-> H+ [cytosol] + Deoxyuridine [cytosol]
   Genes: NC_004567.2_2992782_2994149

167. Mercury (Hg+2) ABC transporter (periplasm)
   H2O [cytosol] + ATP [cytosol] + Hg2+ [cytosol] -> Phosphate [cytosol] + H+ [cytosol] + ADP [cytosol] + Hg2+ [extracellular space]
   Genes: NC_004567.2_3046918_3048858

168. L-idonate transport via proton symport, reversible (periplasm), EC 3.6.3.-
   H+ [extracellular space] + L-Idonate [extracellular space] <-> H+ [cytosol] + L-Idonate [cytosol]
   Genes: NC_004567.2_1134420_1133125
   MetaNetX MNXR100803

169. K(+)-importing ATPase, EC 3.6.3.10, 3.6.3.12, 7.2.2.d
   H2O [cytosol] + ATP [cytosol] + K+ [extracellular space] -> Phosphate [cytosol] + H+ [cytosol] + ADP [cytosol] + K+ [cytosol]
   Genes: NC_004567.2_523336_525978 or NC_004567.2_1739758_1737485
   MetaNetX MNXR100657

170. maltotetraose transport via ABC system (periplasm), EC 3.6.3.18, 7.5.2.1
   H2O [cytosol] + ATP [cytosol] + Maltotetraose [extracellular space] -> Phosphate [cytosol] + H+ [cytosol] + ADP [cytosol] + Maltotetraose [cytosol]
   Genes: NC_004567.2_3253970_3252870
   MetaNetX MNXR101360

171. Mg2+-importing ATPase, EC 3.6.3.2, 7.2.2.m
   H2O [cytosol] + ATP [cytosol] + Mg [extracellular space] -> Phosphate [cytosol] + H+ [cytosol] + ADP [cytosol] + Mg [cytosol]
   Genes: NC_004567.2_523354_525981 or NC_004567.2_1739758_1737485
   MetaNetX MNXR101505

172. trehalose transport in via proton symporter
   TRHL [extracellular space] + H+ [extracellular space] <-> H+ [cytosol] + TRHL [cytosol]
   Genes: NC_004567.2_3177921_3176557 or NC_004567.2_3226821_3228194

173. ribose transport in via proton symporter
   H+ [extracellular space] + D-Ribose [extracellular space] <-> H+ [cytosol] + D-Ribose [cytosol]
   Genes: NC_004567.2_444847_446103 or NC_004567.2_3279846_3279079

174. maltose transport in via proton symport
   Maltose [extracellular space] + H+ [extracellular space] <-> H+ [cytosol] + Maltose [cytosol]
   Genes: NC_004567.2_3177921_3176557 or NC_004567.2_152594_153859 or NC_004567.2_3253883_3252870 or NC_004567.2_1150269_1152125 or NC_004567.2_157079_158173
   MetaNetX MNXR101365

175. D-fructose transport in via proton symport
   H+ [extracellular space] + D-Fructose [extracellular space] <-> H+ [cytosol] + D-Fructose [cytosol]
   Genes: NC_004567.2_3177921_3176557

176. D-Glucose:D-fructose oxidoreductase, EC 1.1.99.28
   D-Fructose + ALPHA-D-GLUCOSE -> Sorbitol + Gluconolactone  (cytosol)

177. D-Glucono-1,5-lactone lactonohydrolase, EC 3.1.1.17
   H2O + Gluconolactone -> H+ + GLCN  (cytosol)
   KEGG R01519; MetaNetX MNXR107037

178. S-adenosylmethionine permease SAM3
   H+ [extracellular space] + S-Adenosyl-L-methionine [extracellular space] <-> H+ [cytosol] + S-Adenosyl-L-methionine [cytosol]
   Genes: NC_004567.2_929205_930689

179. Lead (Pb+2) ABC transporter
   H2O [cytosol] + ATP [cytosol] + Pb [cytosol] -> Phosphate [cytosol] + H+ [cytosol] + ADP [cytosol] + Pb [extracellular space]
   Genes: NC_004567.2_2990664_2988646 or NC_004567.2_3046918_3048858

180. H+/K+ gastric/non-gastric P-ATPase and ABC ATPase
   H2O [cytosol] + ATP [cytosol] + K+ [extracellular space] -> Phosphate [cytosol] + ADP [cytosol] + H+ [extracellular space] + K+ [cytosol]
   Genes: NC_004567.2_523336_525978 or NC_004567.2_1739758_1737485
   MetaNetX MNXR100657

181. ydroxyphenylacetate transport in via proton symporter
   H+ [extracellular space] + 4-Hydroxyphenylacetate [extracellular space] <-> H+ [cytosol] + 4-Hydroxyphenylacetate [cytosol]
   Genes: NC_004567.2_703084_704208

182. Na+/K+-exchanging ATPase
   H2O [cytosol] + ATP [cytosol] + Na+ [cytosol] + K+ [extracellular space] -> Phosphate [cytosol] + H+ [cytosol] + ADP [cytosol] + Na+ [extracellular space] + K+ [cytosol]
   Genes: NC_004567.2_523336_525978 or NC_004567.2_1739758_1737485

183. potassium sodium antiporter
   Na+ [extracellular space] + K+ [cytosol] <-> Na+ [cytosol] + K+ [extracellular space]
   Genes: NC_004567.2_470504_472459 or NC_004567.2_1967600_1966341 or NC_004567.2_754185_756272 or NC_004567.2_2521692_2520532 or NC_004567.2_2918864_2920591
   MetaNetX MNXR101907

184. L-arabinose transport via ABC system
   H2O [cytosol] + ATP [cytosol] + D-Arabinose [extracellular space] -> Phosphate [cytosol] + H+ [cytosol] + ADP [cytosol] + D-Arabinose [cytosol]
   Genes: NC_004567.2_3253973_3252873

185. D-Arabinose transport via proton symport
   H+ [extracellular space] + D-Arabinose [extracellular space] <-> H+ [cytosol] + D-Arabinose [cytosol]
   Genes: NC_004567.2_3177921_3176557 or NC_004567.2_3226821_3228194

186. CoA transporter
   CoA [extracellular space] <-> CoA [cytosol]
   Genes: NC_004567.2_401600_402835

187. ATP phosphohydrolase (polar-amino-acid-importing), EC 3.6.3.21
   H2O [cytosol] + ATP [cytosol] + Glycine [extracellular space] -> Phosphate [cytosol] + H+ [cytosol] + ADP [cytosol] + Glycine [cytosol]
   Genes: NC_004567.2_334512_336026 or NC_004567.2_1461425_1462546

188. ATP phosphohydrolase (polar-amino-acid-importing), EC 3.6.3.21
   H2O [cytosol] + ATP [cytosol] + L-Serine [extracellular space] -> Phosphate [cytosol] + H+ [cytosol] + ADP [cytosol] + L-Serine [cytosol]
   Genes: NC_004567.2_744910_745623 or NC_004567.2_2656969_2656109 or NC_004567.2_811866_812600

189. rxn11140
   H2O [cytosol] + ATP [cytosol] + Maltodextrin [extracellular space] -> Phosphate [cytosol] + H+ [cytosol] + ADP [cytosol] + Maltodextrin [cytosol]
   Genes: NC_004567.2_3253970_3252870

190. ammonia transporter
   H+ [extracellular space] + NH3 [extracellular space] -> H+ [cytosol] + NH3 [cytosol]
   Genes: NC_004567.2_319868_318711

191. transport of lactate [extraorganism-cytosol](secondary symport)
   H+ [extracellular space] + L-Lactate [periplasm] <-> H+ [cytosol] + L-Lactate [cytosol]
   Genes: NC_004567.2_96329_97042 or NC_004567.2_174524_173166

192. L-lactate reversible transport via proton symport
   H+ [extracellular space] + L-Lactate [extracellular space] <-> H+ [cytosol] + L-Lactate [cytosol]
   Genes: NC_004567.2_96329_97042 or NC_004567.2_174524_173166
   MetaNetX MNXR101277

193. L-lactate transport out via proton antiport
   L-Lactate [cytosol] + H+ [extracellular space] -> H+ [cytosol] + L-Lactate [extracellular space]
   Genes: NC_004567.2_96329_97042 or NC_004567.2_174524_173166

194. transport of fumarate [extraorganism-cytosol](secondary symport)
   H+ [extracellular space] + Fumarate [periplasm] <-> H+ [cytosol] + Fumarate [cytosol]
   Genes: NC_004567.2_2514905_2513652

195. Transport of dicarboxylates, extracellular, EC 2.A.56.-.-
   2 H+ [extracellular space] + Fumarate [extracellular space] <-> 2 H+ [cytosol] + Fumarate [cytosol]
   Genes: NC_004567.2_2514905_2513652

196. FUMt3
   Fumarate [cytosol] + H+ [extracellular space] -> H+ [cytosol] + Fumarate [extracellular space]
   Genes: NC_004567.2_2514905_2513652

197. transport of benzoate [periplasm-cytosol](secondary symport) irreversible
   H+ [extracellular space] + Benzoate [extracellular space] <-> H+ [cytosol] + Benzoate [cytosol]
   Genes: NC_004567.2_2514905_2513652

198. transport of l-tyrosine [extraorganism-cytosol](secondary symport)
   H+ [extracellular space] + L-Tyrosine [periplasm] <-> H+ [cytosol] + L-Tyrosine [cytosol]
   Genes: NC_004567.2_929235_930683 or NC_004567.2_1185959_1184583 or NC_004567.2_2972206_2970827 or NC_004567.2_2029608_2028259 or NC_004567.2_1636241_1637557

199. TYRt6, EC 2.A.3.1.-
   H+ [extracellular space] + L-Tyrosine [extracellular space] <-> H+ [cytosol] + L-Tyrosine [cytosol]
   Genes: NC_004567.2_929235_930683 or NC_004567.2_1185959_1184583 or NC_004567.2_2972206_2970827 or NC_004567.2_2029608_2028259 or NC_004567.2_1636241_1637557
   MetaNetX MNXR105003

200. L-tyrosine transport in via proton antiport (vacuolar)
   L-Tyrosine [cytosol] + H+ [extracellular space] -> H+ [cytosol] + L-Tyrosine [extracellular space]
   Genes: NC_004567.2_929235_930683 or NC_004567.2_1185959_1184583 or NC_004567.2_2972206_2970827 or NC_004567.2_2029608_2028259 or NC_004567.2_1636241_1637557

201. transport of fe+2 [extraorganism-cytosol](secondary symport)
   H+ [extracellular space] + Fe2+ [periplasm] -> H+ [cytosol] + Fe2+ [cytosol]
   Genes: NC_004567.2_250705_251955 or NC_004567.2_1183242_1181959

202. Transport of Fe2+
   H+ [extracellular space] + Fe2+ [extracellular space] <-> H+ [cytosol] + Fe2+ [cytosol]
   Genes: NC_004567.2_250705_251955 or NC_004567.2_1183242_1181959
   MetaNetX MNXR99501

203. iron (Fe+2) transport out via proton antiport (periplasm)
   Fe2+ [cytosol] + H+ [extracellular space] -> H+ [cytosol] + Fe2+ [extracellular space]
   Genes: NC_004567.2_250705_251955 or NC_004567.2_1183242_1181959
   MetaNetX MNXR99506

204. iron (II) transport via ABC system
   H2O [cytosol] + ATP [cytosol] + Fe2+ [extracellular space] -> Phosphate [cytosol] + H+ [cytosol] + Fe2+ [cytosol] + ADP [cytosol]
   Genes: NC_004567.2_2990664_2988646 or NC_004567.2_997927_998766 or NC_004567.2_3253970_3252870 or NC_004567.2_2873584_2872913 or NC_004567.2_2765055_2765831 or NC_004567.2_3269333_3271006 or NC_004567.2_656097_655339 or NC_004567.2_997001_997762

205. Xylitol transport via proton symport
   H+ [extracellular space] + Xylitol [extracellular space] <-> H+ [cytosol] + Xylitol [cytosol]
   Genes: NC_004567.2_3177921_3176557

206. Itaconate transport via proton symport
   2 H+ [extracellular space] + Itaconate [extracellular space] <-> 2 H+ [cytosol] + Itaconate [cytosol]
   Genes: NC_004567.2_2514941_2513676

207. Cellobiose transport via proton symport
   H+ [extracellular space] + CELB [extracellular space] <-> H+ [cytosol] + CELB [cytosol]
   Genes: NC_004567.2_3177921_3176557 or NC_004567.2_3222133_3220823

208. NADH-Ubiquinone Oxidoreductase (Na+ translocating)
   H+ [cytosol] + NADH [cytosol] + 2 Na+ [cytosol] + Ubiquinone-8 [cytosol] -> NAD [cytosol] + 2 Na+ [extracellular space] + Ubiquinol-8 [cytosol]
   Genes: NC_004567.2_2992782_2994149 or NC_004567.2_3184306_3182813 or NC_004567.2_918420_917164 or NC_004567.2_1967600_1966341 or NC_004567.2_1267776_1269533 or NC_004567.2_363819_364886 or NC_004567.2_754185_756272 or NC_004567.2_2521692_2520532 or NC_004567.2_174500_173148 or NC_004567.2_2972206_2970827 or NC_004567.2_1996913_1998226

209. Arsenite transporter
   H+ [extracellular space] + Arsenate [extracellular space] <-> H+ [cytosol] + Arsenate [cytosol]
   Genes: NC_006377.1_8318_9571
   MetaNetX MNXR96074

210. 4-Aminobutyrate transport via ABC system
   H2O [cytosol] + ATP [cytosol] + GABA [extracellular space] -> Phosphate [cytosol] + H+ [cytosol] + ADP [cytosol] + GABA [cytosol]
   Genes: NC_004567.2_294512_293451

211. D-mannose transport via ABC system
   H2O [cytosol] + ATP [cytosol] + D-Mannose [extracellular space] -> Phosphate [cytosol] + H+ [cytosol] + ADP [cytosol] + D-Mannose [cytosol]
   Genes: NC_004567.2_3253970_3252870 or NC_004567.2_1150248_1152122

212. D-mannitol transport via ABC system
   H2O [cytosol] + ATP [cytosol] + D-Mannitol [extracellular space] -> Phosphate [cytosol] + H+ [cytosol] + ADP [cytosol] + D-Mannitol [cytosol]
   Genes: NC_004567.2_3253970_3252870

213. folate ABC transporter
   H2O [cytosol] + ATP [cytosol] + Folate [extracellular space] -> Phosphate [cytosol] + H+ [cytosol] + ADP [cytosol] + Folate [cytosol]
   Genes: NC_004567.2_976346_977191

214. folate transport via proton simport
   H+ [extracellular space] + Folate [extracellular space] <-> H+ [cytosol] + Folate [cytosol]

215. H2Ot5
   H2O [extracellular space] <-> H2O [cytosol]
   MetaNetX MNXR98641

216. CO2 transporter via diffusion
   CO2 [extracellular space] <-> CO2 [cytosol]
   MetaNetX MNXR96810

217. O2 transport via diffusion
   O2 [extracellular space] <-> O2 [cytosol]
   MetaNetX MNXR102090

218. 5-Methylthio-D-ribose transport in/out via proton symport
   H+ [extracellular space] + 5-Methylthio-D-ribose [extracellular space] <-> H+ [cytosol] + 5-Methylthio-D-ribose [cytosol]

219. Urea transport via facilitate diffusion
   Urea [extracellular space] <-> Urea [cytosol]
   MetaNetX MNXR105156

220. (R)-Propane-1,2-diol transport via diffusion (extracellular to periplasm)
   (R)-1,2-Propanediol [cytosol] <-> (R)-1,2-Propanediol [extracellular space]
   MetaNetX MNXR94683

221. (S)-Propane-1,2-diol transport via diffusion (extracellular to periplasm)
   1,2-Propanediol [cytosol] <-> 1,2-Propanediol [extracellular space]

222. acetaldehyde transport via diffusion (extracellular to periplasm)
   Acetaldehyde [cytosol] <-> Acetaldehyde [extracellular space]

223. Cyanide transport via diffusion (extracellular to periplasm)
   HCN [cytosol] <-> HCN [extracellular space]

224. Dimethyl sulfoxide transport via diffusion (extracellular to periplasm)
   DMSO [cytosol] <-> DMSO [extracellular space]
   MetaNetX MNXR97533

225. Dimethyl sulfide transport via diffusion (extracellular to periplasm)
   Methyl sulfide [cytosol] <-> Methyl sulfide [extracellular space]

226. ethanol transport via diffusion (extracellular to periplasm)
   Ethanol [cytosol] <-> Ethanol [extracellular space]
   MetaNetX MNXR97980

227. Glyceraldehyde transport via diffusion (extracellular to periplasm)
   D-Glyceraldehyde [cytosol] <-> D-Glyceraldehyde [extracellular space]

228. hydrogen peroxide transport via diffusion (external)
   H2O2 [cytosol] <-> H2O2 [extracellular space]
   MetaNetX MNXR98640

229. h2s transport (periplasm)
   H+ [cytosol] + H2S [cytosol] <-> H+ [extracellular space] + H2S [extracellular space]
   MetaNetX MNXR100494

230. hydrogen transport via diffusion (extracellular to periplasm)
   H2 [cytosol] <-> H2 [extracellular space]

231. Indole transport via diffusion (extracellular to periplasm)
   indol [cytosol] <-> indol [extracellular space]
   MetaNetX MNXR100836

232. molybdate transport via diffusion (extracellular to periplasm)
   Molybdate [cytosol] <-> Molybdate [extracellular space]

233. nitrious oxide transport via diffusion (extracellular to periplasm)
   Nitrous oxide [cytosol] <-> Nitrous oxide [extracellular space]

234. nitric oxide transport via diffusion (extracellular to periplasm)
   NO [cytosol] <-> NO [extracellular space]

235. propanal transport via diffusion (extracellular to periplasm)
   Propanal [cytosol] <-> Propanal [extracellular space]

236. Trimethylamine N-oxide transport via diffusion (extracellular to periplasm)
   (CH3)3NO [cytosol] <-> (CH3)3NO [extracellular space]

237. Methanethiol Transport
   MTTL [extracellular space] <-> MTTL [cytosol]

238. Methane Transport
   Methane [extracellular space] <-> Methane [cytosol]
   MetaNetX MNXR96664

239. CO transporter via diffusion
   H+ [extracellular space] + CO [cytosol] <-> H+ [cytosol] + CO [extracellular space]
   MetaNetX MNXR96863

240. Methanol diffusion
   Methanol [extracellular space] <-> Methanol [cytosol]
   MetaNetX MNXR101464

241. methanol:NAD+ oxidoreductase, EC 1.1.1.244
   NAD + Methanol <-> H+ + NADH + Formaldehyde  (cytosol)
   KEGG R00605; MetaNetX MNXR95708

242. formaldehyde transport via diffusion (extracellular to periplasm)
   Formaldehyde [cytosol] <-> Formaldehyde [extracellular space]

243. Nitrogen exchange, diffusion
   N2 [extracellular space] <-> N2 [cytosol]

244. Ex16
   hn [extracellular space] <-> hn [cytosol]

245. TrnRxn_cpd03662
   n-Butanol [cytosol] <-> n-Butanol [extracellular space]

246. Acetone diffusion
   Acetone [cytosol] <-> Acetone [extracellular space]

247. rxn90023_c0
   1,3-Propanediol [cytosol] <-> 1,3-Propanediol [extracellular space]

248. (3S)-3-carboxy-3-hydroxypropanoyl-CoA glyoxylate-lyase (acetyl-CoA-forming), EC 4.1.3.24
   Malyl-CoA <-> Acetyl-CoA + Glyoxalate  (cytosol)
   KEGG R00473; MetaNetX MNXR106546

249. Acetyl-CoA:L-homoserine O-acetyltransferase, EC 2.3.1.31
   Acetyl-CoA + L-Homoserine -> CoA + O-Acetyl-L-homoserine  (cytosol)
   KEGG R01776; MetaNetX MNXR100736

250. b-ketoacyl synthetase (octadecanoate)
   23 H+ + 16 NADPH + Acetyl-CoA + 8 Malonyl-CoA -> 7 H2O + 8 CO2 + 16 NADP + 9 CoA + ocdca  (cytosol)

251. acetyl-CoA carboxylase carboxyl transferase subunit alpha
   H2O + CO2 + ATP + Acetyl-CoA -> Phosphate + 2 H+ + ADP + Malonyl-CoA  (cytosol)

252. b-ketoacyl synthetase (Iso-C17:0)
   17 H+ + 12 NADPH + 6 Malonyl-CoA + Isovaleryl-CoA -> 5 H2O + 6 CO2 + 12 NADP + 7 CoA + fa11  (cytosol)

253. b-ketoacyl synthetase (Anteiso-C17:0)
   17 H+ + 12 NADPH + 6 Malonyl-CoA + 2-Methylbutyryl-CoA -> 5 H2O + 6 CO2 + 12 NADP + 7 CoA + fa12  (cytosol)

254. glyoxylate carboxy-lyase (dimerizing; tartronate-semialdehyde-forming), EC 4.1.1.47
   H+ + 2 Glyoxalate -> CO2 + Tartronate semialdehyde  (cytosol)
   KEGG R00013; MetaNetX MNXR100303

255. (R)-Glycerate:NAD+ oxidoreductase, EC 1.1.1.60
   H+ + NADH + Tartronate semialdehyde -> NAD + Glycerate  (cytosol)
   KEGG R01745; MetaNetX MNXR100682

256. ATP:thiamin-phosphate phosphotransferase, EC 2.7.4.16
   H+ + ATP + Thiamine phosphate -> TPP + ADP  (cytosol)
   KEGG R00617; MetaNetX MNXR104907

257. 5-Methyltetrahydrofolate:L-homocysteine S-methyltransferase, EC 2.1.1.13
   Homocysteine + 5-Methyltetrahydrofolate -> L-Methionine + Tetrahydrofolate  (cytosol)
   KEGG R00946; MetaNetX MNXR101481

258. L-methionine transport out via proton antiport
   L-Methionine [cytosol] + H+ [extracellular space] -> H+ [cytosol] + L-Methionine [extracellular space]
   Genes: NC_004567.2_1185959_1184583 or NC_004567.2_929205_930689
   MetaNetX MNXR101491

259. nonpolar-amino-acid-transporting ATPase, EC 3.6.3.22
   H2O [cytosol] + ATP [cytosol] + L-Methionine [extracellular space] -> Phosphate [cytosol] + H+ [cytosol] + ADP [cytosol] + L-Methionine [cytosol]
   Genes: NC_004567.2_2127659_2126640 or NC_004567.2_2656969_2656109 or NC_004567.2_1582221_1583255
   MetaNetX MNXR101489

260. L-methionine reversible transport via proton symport
   H+ [extracellular space] + L-Methionine [extracellular space] <-> H+ [cytosol] + L-Methionine [cytosol]
   Genes: NC_004567.2_1185959_1184583 or NC_004567.2_929205_930689

261. 2-Amino-4-hydroxy-6-(erythro-1,2,3-trihydroxypropyl) dihydropteridine triphosphate phosphohydrolase (alkaline optimum), EC 3.1.3.2, 3.1.3.1
   3 H2O + 7,8-Dihydroneopterin 3'-triphosphate -> 3 Phosphate + 2 H+ + Dihydroneopterin  (cytosol)
   MetaNetX MNXR95665